One subsystem of bg11-EX_photon_e:706.676-6_a_sunrise_30Context_Model (extrevaro/e-merlin), a genome-scale metabolic model of an organism or community that the file does not name: 5 reactions and 5 genes.
The model file names no subsystems; reactions are grouped by the subsystem or pathway that their identifiers have in BiGG, VMH, KEGG or MetaCyc, so a group may be only a fragment of its pathway.

1. Glycine hydroxymethyltransferase, reversible, EC 2.1.2.1
   5,6,7,8-Tetrahydrofolate + L-Serine ⇌ H2O + Glycine + 5,10-Methylenetetrahydrofolate  (cytosol)
   Genes: SGL_RS04690

2. Alanine glyoxylate aminotransferase  irreversible, EC 2.6.1.44
   L-Alanine + Glyoxylate ⇌ Pyruvate + Glycine  (cytosol)
   Genes: SGL_RS11200

3. Homoserine dehydrogenase  NADH   irreversible, EC 1.1.1.3
   H+ + Nicotinamide adenine dinucleotide - reduced + L-Aspartate 4-semialdehyde ⇌ Nicotinamide adenine dinucleotide + L-Homoserine  (cytosol)
   Genes: SGL_RS14120

4. Phosphoglycerate dehydrogenase, EC 1.1.1.95
   Nicotinamide adenine dinucleotide + 3-Phospho-D-glycerate → H+ + Nicotinamide adenine dinucleotide - reduced + 3-Phosphohydroxypyruvate  (cytosol)
   Genes: SGL_RS08600

5. L-serine deaminase, EC 4.3.1.15, 4.3.1.17, 4.3.1.19
   L-Serine → Pyruvate + Ammonium  (cytosol)
   Genes: SGL_RS06140

Genes: SGL_RS04690, SGL_RS14120, SGL_RS11200, SGL_RS08600, SGL_RS06140

Subsystem: Glycine and Serine Metabolism